Glycolysis/gluconeogenesis in Aeromonas jandaei Riv2
Subsystem of AGORA 1.03 Aeromonas jandaei Riv2, a genome-scale metabolic model of Aeromonas jandaei Riv2. It holds 34 reactions and 39 genes.

reaction | equation | compartment | EC | gene rule | PMID
6PHBG: 6-phospho-beta-glucosidase | Water + Salicin 6-phosphate -> 2-(Hydroxymethyl)phenol + D-Glucose 6-phosphate | cytosol | 3.2.1.86 | g.239699.CDS.3459 or g.239699.CDS.1070 | -
G6PI: alpha-D-Glucose 6-phosphate ketol-isomerase | D-Glucose 6-phosphate <-> beta-D-glucose 6-phosphate | cytosol | 5.1.3.15, 5.3.1.9 | g.239699.CDS.3514 | -
G6PI3: beta-D-Glucose 6-phosphate ketol-isomerase | beta-D-glucose 6-phosphate <-> D-Fructose 6-phosphate | cytosol | 5.3.1.9 | g.239699.CDS.3514 | -
PFK: Phosphofructokinase | ATP + D-Fructose 6-phosphate -> ADP + D-Fructose 1,6-bisphosphate + proton | cytosol | 2.7.1.11 | g.239699.CDS.783 | -
FBA: Fructose-Bisphosphate Aldolase | D-Fructose 1,6-bisphosphate <-> Dihydroxyacetone phosphate + Glyceraldehyde 3-phosphate | cytosol | 4.1.2.13 | g.239699.CDS.3145 | -
TPI: Triose-Phosphate Isomerase | Dihydroxyacetone phosphate <-> Glyceraldehyde 3-phosphate | cytosol | 5.3.1.1 | g.239699.CDS.824 or g.239699.CDS.963 | -
GAPD: Glyceraldehyde-3-Phosphate Dehydrogenase | Glyceraldehyde 3-phosphate + Nicotinamide adenine dinucleotide + hydrogenphosphate <-> 3-Phospho-D-glyceroyl phosphate + proton + Nicotinamide adenine dinucleotide - reduced | cytosol | 1.2.1.12, 1.2.1.59 | g.239699.CDS.3926 | -
ACYP: Acylphosphatase | 3-Phospho-D-glyceroyl phosphate + Water -> 3-Phospho-D-glycerate + proton + hydrogenphosphate | cytosol | 3.6.1.7 | g.239699.CDS.825 | -
PGK: Phosphoglycerate Kinase | 3-Phospho-D-glycerate + ATP <-> 3-Phospho-D-glyceroyl phosphate + ADP | cytosol | 2.7.2.3 | g.239699.CDS.3285 | -
GAPD_NADP: D-Glyceraldehyde-3-phosphate:NADP+ oxidoreductase(phosphorylating) | Glyceraldehyde 3-phosphate + Nicotinamide adenine dinucleotide phosphate + hydrogenphosphate <-> 3-Phospho-D-glyceroyl phosphate + proton + Nicotinamide adenine dinucleotide phosphate - reduced | cytosol | - | g.239699.CDS.2305 | -
PGM: Phosphoglycerate Mutase | D-Glycerate 2-phosphate <-> 3-Phospho-D-glycerate | cytosol | 5.4.2.1, 5.4.2.11, 5.4.2.12 | g.239699.CDS.188 or g.239699.CDS.2637 | -
FBP: Fructose-Bisphosphatase | D-Fructose 1,6-bisphosphate + Water -> D-Fructose 6-phosphate + hydrogenphosphate | cytosol | 3.1.3.11 | g.239699.CDS.3705 or g.239699.CDS.682 or g.239699.CDS.30 | -
PGI: Glucose-6-Phosphate Isomerase | D-Glucose 6-phosphate <-> D-Fructose 6-phosphate | cytosol | 5.3.1.9 | g.239699.CDS.3514 | -
PGMT: Phosphoglucomutase | D-Glucose 1-phosphate <-> D-Glucose 6-phosphate | cytosol | 5.4.2.2, 5.4.2.5, 5.4.2.8 | g.239699.CDS.1800 | -
6PHBG2: Salicin 6 phosphate glucohydrolase | Water + Salicin 6-phosphate -> 2-(Hydroxymethyl)phenol + beta-D-glucose 6-phosphate | cytosol | - | (g.239699.CDS.1070 or g.239699.CDS.3459) or (g.239699.CDS.1070 or g.239699.CDS.3459) | -
AB6PGH: Arbutin 6-phosphate glucohydrolase | Arbutin 6-phosphate + Water -> D-Glucose 6-phosphate + Hydroquinone | cytosol | 3.2.1.86 | g.239699.CDS.1070 or g.239699.CDS.3459 | -
AB6PGH2: Arbutin 6-phosphate glucohydrolase | Arbutin 6-phosphate + Water -> beta-D-glucose 6-phosphate + Hydroquinone | cytosol | - | (g.239699.CDS.1070 or g.239699.CDS.3459) or (g.239699.CDS.1070 or g.239699.CDS.3459) | -
ALCD2x: alcohol dehydrogenase (ethanol) | ethanol + Nicotinamide adenine dinucleotide <-> acetaldehyde + proton + Nicotinamide adenine dinucleotide - reduced | cytosol | 1.1.1.1, 1.1.1.71 | (g.239699.CDS.3042 or g.239699.CDS.1714 or g.239699.CDS.1785 or g.239699.CDS.1252) or (g.239699.CDS.1252 or g.239699.CDS.1785 or g.239699.CDS.1714 or g.239699.CDS.3042) | -
ALDD2x: Aldehyde Dehydrogenase (Acetaldehyde, NAD) | acetaldehyde + Water + Nicotinamide adenine dinucleotide -> acetate + 2 proton + Nicotinamide adenine dinucleotide - reduced | cytosol | 1.2.1.3, 1.2.1.5 | g.239699.CDS.2846 or g.239699.CDS.1869 | -
ACS: Acetyl Coenzyme A Synthetase | acetate + ATP + Coenzyme A -> Acetyl-CoA + AMP + Diphosphate | cytosol | 6.2.1.1 | g.239699.CDS.260 | -
PDHbr: pyruvate dehydrogenase (dihydrolipoamide) reversible | S-Acetyldihydrolipoamide + Coenzyme A <-> Acetyl-CoA + dihydrolipoamide | cytosol | 2.3.1.12, 2.3.1.168 | g.239699.CDS.3281 | -
PDHc: pyruvate dehydrogenase (dihydrolipoamide dehydrogenase) | dihydrolipoamide + Nicotinamide adenine dinucleotide -> proton + lipoamide + Nicotinamide adenine dinucleotide - reduced | cytosol | - | g.239699.CDS.3381 | -
PDHa: pyruvate dehydrogenase (lipoamide) | proton + lipoamide + pyruvate -> S-Acetyldihydrolipoamide + carbon dioxide | cytosol | 1.2.4.1 | - | -
BGLA1: 6-phospho-beta-glucosidase | 6-Phospho-beta-D-glucosyl-(1,4)-D-glucose + Water -> D-Glucose 6-phosphate + D-glucose | cytosol | - | (g.239699.CDS.3459 or g.239699.CDS.1070) or (g.239699.CDS.1070 or g.239699.CDS.3459) | -
GALM1r: aldose 1-epimerase (glucose), reversible | beta D-glucose <-> D-glucose | cytosol | - | g.239699.CDS.2067 | -
HEX1: Hexokinase (D-Glucose:ATP) | ATP + D-glucose -> ADP + D-Glucose 6-phosphate + proton | cytosol | 2.7.1.1, 2.7.1.2 | g.239699.CDS.1489 | -
ENO: Enolase | D-Glycerate 2-phosphate <-> Water + Phosphoenolpyruvate | cytosol | 4.2.1.11 | g.239699.CDS.3202 or g.239699.CDS.2952 | -
PYK: Pyruvate Kinase | ADP + proton + Phosphoenolpyruvate -> ATP + pyruvate | cytosol | 2.7.1.40 | g.239699.CDS.1814 or g.239699.CDS.566 | -
PPS: phosphoenolpyruvate synthase | ATP + Water + pyruvate -> AMP + 2 proton + Phosphoenolpyruvate + hydrogenphosphate | cytosol | 2.7.9.2 | g.239699.CDS.2978 | -
FRUK: fructose-1-phosphate kinase | ATP + D-Fructose 1-phosphate -> ADP + D-Fructose 1,6-bisphosphate + proton | cytosol | 2.7.1.56 | (unknown gene and g.239699.CDS.193) or g.239699.CDS.2922 | -
GLGC: glucose-1-phosphate adenylyltransferase | ATP + D-Glucose 1-phosphate + proton -> ADP alpha-D-glucoside(2-) + Diphosphate | cytosol | 2.7.7.27 | (g.239699.CDS.257 or g.239699.CDS.2292 or g.239699.CDS.1239) and unknown gene | -
HEXb: ATPD-glucose 6-phosphotransferase | ATP + beta D-glucose -> ADP + beta-D-glucose 6-phosphate + proton | cytosol | - | g.239699.CDS.1489 | -
PEPCK: Phosphoenolpyruvate Carboxykinase (GTP) | GTP + Oxaloacetate -> carbon dioxide + GDP + Phosphoenolpyruvate | cytosol | - | g.239699.CDS.3816 | -
PFK_2: Phosphofructokinase | ATP + D-Tagatose 6-phosphate -> ADP + proton + D-Tagatose 1,6-biphosphate | cytosol | 2.7.1.11, 2.7.1.144, 2.7.1.56 | (unknown gene and g.239699.CDS.193) or g.239699.CDS.783 or g.239699.CDS.2922 | -

Genes: g.239699.CDS.3459, g.239699.CDS.1070, g.239699.CDS.260, g.239699.CDS.825, g.239699.CDS.3042, g.239699.CDS.1714, g.239699.CDS.1785, g.239699.CDS.1252, g.239699.CDS.2846, g.239699.CDS.1869, g.239699.CDS.3202, g.239699.CDS.2952, g.239699.CDS.3145, g.239699.CDS.3705, g.239699.CDS.682, g.239699.CDS.30, g.239699.CDS.193, g.239699.CDS.2922, g.239699.CDS.3514, g.239699.CDS.2067, g.239699.CDS.3926, g.239699.CDS.2305, g.239699.CDS.257, g.239699.CDS.2292, g.239699.CDS.1239, g.239699.CDS.1489, g.239699.CDS.3281, g.239699.CDS.3381, g.239699.CDS.3816, g.239699.CDS.783, g.239699.CDS.3285, g.239699.CDS.188, g.239699.CDS.2637, g.239699.CDS.1800, g.239699.CDS.2978, g.239699.CDS.1814, g.239699.CDS.566, g.239699.CDS.824, g.239699.CDS.963